One subsystem of S11_minglc_871_04-11-2021 (andreas-wagner-uzh/community-assembly-2022), a genome-scale metabolic model of an organism or community that the file does not name: 775 reactions (part 2 of 3).
The model file names no subsystems; reactions are grouped by the subsystem or pathway that their identifiers have in BiGG, VMH, KEGG or MetaCyc, so a group may be only a fragment of its pathway.

269. ijo1366_T_ECOLI_1744_FECRMtonex
   H+ [periplasm] + fecrm [extracellular space] -> H+ [cytosol] + fecrm [periplasm]

270. ijo1366_T_ECOLI_1556_FECRMabcpp
   H2O [cytosol] + ATP [cytosol] + fecrm [periplasm] -> ADP [cytosol] + Phosphate [cytosol] + H+ [cytosol] + fecrm [cytosol]

271. ijo1366_T_ECOLI_1505_ARBTNtpp
   H+ [periplasm] + Aerobactin minus Fe3 [cytosol] -> H+ [cytosol] + arbtn [periplasm]

272. ijo1366_T_ECOLI_1506_ARBTNtex
   H+ [periplasm] + arbtn [periplasm] -> H+ [cytosol] + arbtn [extracellular space]

273. ijo1366_T_ECOLI_1769_G3PEtex
   g3pe [extracellular space] <-> Glycerophosphoethanolamine [periplasm]

274. ijo1366_T_ECOLI_1560_G3PEabcpp
   H2O [cytosol] + ATP [cytosol] + Glycerophosphoethanolamine [periplasm] -> ADP [cytosol] + Phosphate [cytosol] + H+ [cytosol] + g3pe [cytosol]

275. ijo1366_T_ECOLI_2012_PPTtex
   ppt [extracellular space] <-> ppt [periplasm]

276. ijo1366_T_ECOLI_2073_XYLUtex
   xylu-L [extracellular space] <-> xylu-L [periplasm]

277. ijo1366_T_ECOLI_1895_XYLUt2pp
   H+ [periplasm] + xylu-L [periplasm] -> H+ [cytosol] + xylu-L [cytosol]

278. ijo1366_T_ECOLI_1754_FRUtex
   fru [extracellular space] <-> fru [periplasm]

279. ijo1366_T_ECOLI_1755_FRUptspp
   Phosphoenolpyruvate [cytosol] + fru [periplasm] -> Pyruvate [cytosol] + f1p [cytosol]

280. ijo1366_T_ECOLI_1756_FRUpts2pp
   Phosphoenolpyruvate [cytosol] + fru [periplasm] -> Pyruvate [cytosol] + D-fructose-6-phosphate [cytosol]

281. ijo1366_T_ECOLI_1721_FEENTERtpp
   H+ [periplasm] + Enterochelin [cytosol] -> H+ [cytosol] + enter [periplasm]

282. ijo1366_T_ECOLI_1722_FEENTERtex
   H+ [periplasm] + enter [periplasm] -> H+ [cytosol] + enter [extracellular space]

283. ijo1366_T_ECOLI_1621_PGP160abcpp
   H2O [cytosol] + ATP [cytosol] + Phosphatidylglycerophosphate (dihexadecanoyl, n-C16:0) [cytosol] -> ADP [cytosol] + Phosphate [cytosol] + H+ [cytosol] + pgp160 [periplasm]

284. ijo1366_T_ECOLI_1897_H2tex
   h2 [extracellular space] <-> h2 [periplasm]

285. ijo1366_T_ECOLI_1898_H2tpp
   h2 [periplasm] <-> H2 [cytosol]

286. ijo1366_ECOLI_1421_HYD3pp_nottransport
   2 H+ [cytosol] + H2 [cytosol] + 2dmmq8 [cytosol] -> 2-Demethylmenaquinol 8 [cytosol] + 2 H+ [periplasm]

287. ijo1366_ECOLI_1424_TMAOR2pp_nottransport
   2-Demethylmenaquinol 8 [cytosol] + H+ [periplasm] + tmao [periplasm] -> H2O [periplasm] + tma [periplasm] + 2dmmq8 [cytosol]

288. ijo1366_ECOLI_1422_NADH18pp_nottransport
   NADH [cytosol] + 4 H+ [cytosol] + 2dmmq8 [cytosol] -> 2-Demethylmenaquinol 8 [cytosol] + NAD [cytosol] + 3 H+ [periplasm]

289. ijo1366_ECOLI_1423_DMSOR2pp_nottransport
   2-Demethylmenaquinol 8 [cytosol] + DMSO [periplasm] -> H2O [periplasm] + Methyl sulfide [periplasm] + 2dmmq8 [cytosol]

290. ijo1366_T_ECOLI_1986_NO3tex
   no3 [extracellular space] <-> Nitrate [periplasm]

291. ijo1366_T_ECOLI_2041_THYMtex
   thym [extracellular space] <-> thym [periplasm]

292. ijo1366_ECOLI_1580_LIPAabcpp_nottransport
   H2O [cytosol] + ATP [cytosol] + lipa [cytosol] -> ADP [cytosol] + Phosphate [cytosol] + H+ [cytosol] + lipa [periplasm]

293. ECOLI_1932_LIPAtex_nottransport
   lipa [periplasm] -> lipa [extracellular space]

294. Lipid A transport via ABC system (periplasm to extracellular)
   H2O [cytosol] + ATP [cytosol] + lipa [periplasm] -> ADP [cytosol] + Phosphate [cytosol] + H+ [cytosol] + lipa [extracellular space]

295. ijo1366_T_ECOLI_1728_F6Ptex
   f6p [extracellular space] <-> f6p [periplasm]

296. ijo1366_T_ECOLI_1729_F6Pt6_2pp
   2 Phosphate [cytosol] + f6p [periplasm] -> 2 Phosphate [periplasm] + D-fructose-6-phosphate [cytosol]

297. ijo1366_T_ECOLI_1609_PE180abcpp
   H2O [cytosol] + ATP [cytosol] + Phosphatidylethanolamine (dioctadecanoyl, n-C18:0) [cytosol] -> ADP [cytosol] + Phosphate [cytosol] + H+ [cytosol] + pe180 [periplasm]

298. ijo1366_ECOLI_1474_ATPS4rpp_nottransport
   ADP [cytosol] + Phosphate [cytosol] + 4 H+ [periplasm] <-> H2O [cytosol] + ATP [cytosol] + 3 H+ [cytosol]

299. ijo1366_T_ECOLI_1914_ILEtex
   ile-L [extracellular space] <-> ile-L [periplasm]

300. ijo1366_T_ECOLI_1844_ILEt2rpp
   H+ [periplasm] + ile-L [periplasm] <-> H+ [cytosol] + L-Isoleucine [cytosol]

301. ijo1366_T_ECOLI_1574_ILEabcpp
   H2O [cytosol] + ATP [cytosol] + ile-L [periplasm] -> ADP [cytosol] + Phosphate [cytosol] + H+ [cytosol] + L-Isoleucine [cytosol]

302. ijo1366_T_ECOLI_1954_MG2tex
   mg2 [extracellular space] <-> mg2 [periplasm]

303. ijo1366_T_ECOLI_1362_MG2t3_2pp
   2 H+ [cytosol] + mg2 [periplasm] <-> 2 H+ [periplasm] + Mg [cytosol]

304. ijo1366_T_ECOLI_1955_MG2tpp
   mg2 [periplasm] -> Mg [cytosol]

305. ijo1366_T_ECOLI_1591_MG2uabcpp
   H2O [cytosol] + ATP [cytosol] + mg2 [periplasm] -> ADP [cytosol] + Phosphate [cytosol] + H+ [cytosol] + Mg [cytosol]

306. ijo1366_T_ECOLI_1654_CGLYtex
   cgly [extracellular space] <-> cgly [periplasm]

307. ijo1366_T_ECOLI_1527_CGLYabcpp
   H2O [cytosol] + ATP [cytosol] + cgly [periplasm] -> ADP [cytosol] + Phosphate [cytosol] + H+ [cytosol] + cgly [cytosol]

308. ijo1366_T_ECOLI_1916_INDOLEtex
   indole [extracellular space] <-> indole [periplasm]

309. ijo1366_T_ECOLI_1845_INDOLEt2rpp
   H+ [periplasm] + indole [periplasm] <-> H+ [cytosol] + indole [cytosol]

310. ijo1366_T_ECOLI_1837_INDOLEt2pp
   H+ [cytosol] + indole [cytosol] -> H+ [periplasm] + indole [periplasm]

311. ijo1366_T_ECOLI_1469_ADNtex
   adn [extracellular space] <-> adn [periplasm]

312. ijo1366_T_ECOLI_1471_ADNt2rpp
   H+ [periplasm] + adn [periplasm] <-> H+ [cytosol] + adn [cytosol]

313. ijo1366_T_ECOLI_1470_ADNt2pp
   H+ [periplasm] + adn [periplasm] -> H+ [cytosol] + adn [cytosol]

314. ijo1366_T_ECOLI_1384_12DGR160tipp
   12dgr160 [periplasm] -> 1,2-Diacyl-sn-glycerol (dihexadecanoyl, n-C16:0) [cytosol]

315. ijo1366_T_ECOLI_1991_O2tpp
   O2 [periplasm] <-> O2 [cytosol]

316. ijo1366_T_ECOLI_1966_N2Otex
   n2o [extracellular space] <-> n2o [periplasm]

317. ijo1366_T_ECOLI_1967_N2Otpp
   n2o [periplasm] <-> n2o [cytosol]

318. ijo1366_T_ECOLI_1934_LYXtex
   lyx-L [extracellular space] <-> lyx-L [periplasm]

319. ijo1366_T_ECOLI_1857_LYXt2pp
   H+ [periplasm] + lyx-L [periplasm] -> H+ [cytosol] + lyx-L [cytosol]

320. ijo1366_T_ECOLI_1435_HCINNMtex
   3hcinnm [extracellular space] <-> 3hcinnm [periplasm]

321. ijo1366_T_ECOLI_1436_HCINNMt2rpp
   3hcinnm [periplasm] + H+ [periplasm] <-> 3-hydroxycinnamic acid [cytosol] + H+ [cytosol]

322. ijo1366_T_ECOLI_1466_ACSERtex
   acser [extracellular space] <-> acser [periplasm]

323. ijo1366_T_ECOLI_1443_4HOXPACDtex
   4hoxpacd [extracellular space] <-> 4hoxpacd [periplasm]

324. ijo1366_T_ECOLI_1429_2AGPA141tipp
   2tdec7eg3p [periplasm] -> 2-tetradec-7-enoyl-sn-glycerol 3-phosphate [cytosol]

325. ijo1366_T_ECOLI_1417_2AGPG181tipp
   2agpg181 [periplasm] -> 2-Acyl-sn-glycero-3-phosphoglycerol (n-C18:1) [cytosol]

326. ijo1366_T_ECOLI_1660_CMPtex
   cmp [extracellular space] <-> cmp [periplasm]

327. ijo1366_T_ECOLI_2026_SO2tex
   so2 [extracellular space] <-> so2 [periplasm]

328. ijo1366_T_ECOLI_2027_SO2tpp
   so2 [periplasm] <-> so2 [cytosol]

329. ijo1366_T_ECOLI_2040_THRPtex
   thrp [extracellular space] <-> thrp [periplasm]

330. ijo1366_T_ECOLI_1759_FRUURtex
   fruur [extracellular space] <-> fruur [periplasm]

331. ijo1366_T_ECOLI_1760_FRUURt2rpp
   H+ [periplasm] + fruur [periplasm] <-> H+ [cytosol] + fruur [cytosol]

332. ijo1366_T_ECOLI_2053_TYRPtex
   tyrp [extracellular space] <-> tyrp [periplasm]

333. ijo1366_T_ECOLI_1599_PA141abcpp
   H2O [cytosol] + ATP [cytosol] + 1,2-ditetradec-7-enoyl-sn-glycerol 3-phosphate [cytosol] -> ADP [cytosol] + Phosphate [cytosol] + H+ [cytosol] + pa141 [periplasm]

334. ijo1366_T_ECOLI_2035_TARTRtex
   tartr-L [extracellular space] <-> tartr-L [periplasm]

335. ijo1366_T_ECOLI_1577_K2L4Aabcpp
   H2O [cytosol] + ATP [cytosol] + kdo2lipid4 [cytosol] -> ADP [cytosol] + Phosphate [cytosol] + H+ [cytosol] + kdo2lipid4 [periplasm]

336. T_ECOLI_1922_K2L4Atex
   kdo2lipid4 [periplasm] -> kdo2-lipid iva [extracellular space]

337. KDO(2)-lipid IV A transport via ABC system (periplasm to extracellular)
   H2O [cytosol] + ATP [cytosol] + kdo2lipid4 [periplasm] -> ADP [cytosol] + Phosphate [cytosol] + H+ [cytosol] + kdo2-lipid iva [extracellular space]

338. ijo1366_T_ECOLI_1705_DINStex
   din [extracellular space] <-> din [periplasm]

339. ijo1366_T_ECOLI_1706_DINSt2pp
   H+ [periplasm] + din [periplasm] -> H+ [cytosol] + Deoxyinosine [cytosol]

340. ijo1366_T_ECOLI_1427_2AGPA181tipp
   2odec11eg3p [periplasm] -> 2-octadec-11-enoyl-sn-glycerol 3-phosphate [cytosol]

341. ijo1366_T_ECOLI_1964_MSO3tex
   mso3 [extracellular space] <-> mso3 [periplasm]

342. ijo1366_T_ECOLI_1593_MSO3abcpp
   H2O [cytosol] + ATP [cytosol] + mso3 [periplasm] -> ADP [cytosol] + Phosphate [cytosol] + H+ [cytosol] + mso3 [cytosol]

343. ijo1366_T_ECOLI_1430_2AGPA140tipp
   2tdecg3p [periplasm] -> 2-tetradecanoyl-sn-glycerol 3-phosphate [cytosol]

344. ijo1366_T_ECOLI_1925_3PEPTtex
   LalaDgluMdap [extracellular space] <-> LalaDgluMdap [periplasm]

345. ijo1366_ECOLI_1926_3PEPTabcpp_nottransport
   H2O [cytosol] + ATP [cytosol] + LalaDgluMdap [periplasm] -> ADP [cytosol] + Phosphate [cytosol] + H+ [cytosol] + L-alanine-D-glutamate-meso-2,6-diaminoheptanedioate [cytosol]

346. ijo1366_T_ECOLI_1781_GALCTNtex
   galctn-D [extracellular space] <-> galctn-D [periplasm]

347. ijo1366_T_ECOLI_1782_GALCTNt2pp
   H+ [periplasm] + galctn-D [periplasm] -> H+ [cytosol] + galctn-D [cytosol]

348. ijo1366_T_ECOLI_1700_DGSNtex
   dgsn [extracellular space] <-> Deoxyguanosine [periplasm]

349. ijo1366_T_ECOLI_1701_DGSNt2pp
   H+ [periplasm] + Deoxyguanosine [periplasm] -> H+ [cytosol] + Deoxyguanosine [cytosol]

350. ijo1366_T_ECOLI_1906_HDCEAtexi
   hdcea [extracellular space] -> hdcea [periplasm]

351. ijo1366_ECOLI_1532_FACOAL161t2pp_nottransport
   ATP [cytosol] + CoA [cytosol] + H+ [periplasm] + hdcea [periplasm] -> PPi [cytosol] + AMP [cytosol] + H+ [cytosol] + Hexadecenoyl-CoA (n-C16:1CoA) [cytosol]

352. ijo1366_T_ECOLI_1418_2AGPA120tipp
   2ddecg3p [periplasm] -> 2-dodecanoyl-sn-glycerol 3-phosphate [cytosol]

353. ijo1366_T_ECOLI_1838_Htex
   h [extracellular space] <-> H+ [periplasm]

354. ijo1366_T_ECOLI_1416_2AGPG180tipp
   2agpg180 [periplasm] -> 2-Acyl-sn-glycero-3-phosphoglycerol (n-C18:0) [cytosol]

355. ijo1366_T_ECOLI_1901_H2Otpp
   H2O [periplasm] <-> H2O [cytosol]

356. T_ECOLI_1374_MPTG
   2 uaagmda [cytosol] -> 2 H+ [cytosol] + 2 C03543 [cytosol] + murein5p5p [periplasm]

357. ECOLI_1965_MPTG2_nottransport
   uaagmda [cytosol] + murein5p5p [periplasm] -> H+ [cytosol] + C03543 [cytosol] + murein5p5p5p [periplasm]

358. Murein polymerizing transglycosylase 2 (three linked units)
   uaagmda [cytosol] + murein5p5p [periplasm] -> H+ [cytosol] + udcpdp [cytosol] + murein5p5p5p [periplasm]

359. ijo1366_T_ECOLI_1802_GLCRtex
   glcr [extracellular space] <-> glcr [periplasm]

360. ijo1366_T_ECOLI_1803_GLCRt2rpp
   H+ [periplasm] + glcr [periplasm] <-> H+ [cytosol] + glcr [cytosol]

361. ijo1366_T_ECOLI_1472_ADOCBLtonex
   H+ [periplasm] + adocbl [extracellular space] -> H+ [cytosol] + adocbl [periplasm]

362. ijo1366_T_ECOLI_1473_ADOCBLabcpp
   H2O [cytosol] + ATP [cytosol] + adocbl [periplasm] -> ADP [cytosol] + Phosphate [cytosol] + H+ [cytosol] + adocbl [cytosol]

363. ijo1366_T_ECOLI_1385_12DGR161tipp
   12dgr161 [periplasm] -> 1,2-Diacyl-sn-glycerol (dihexadec-9-enoyl, n-C16:1) [cytosol]

364. ECOLI_1719_ECA4COLIPAtex_nottransport
   eca4colipa [periplasm] -> eca4colipa [extracellular space]

365. ijo1366_T_ECOLI_1610_PE181abcpp
   H2O [cytosol] + ATP [cytosol] + Phosphatidylethanolamine (dioctadec-11-enoyl, n-C18:1) [cytosol] -> ADP [cytosol] + Phosphate [cytosol] + H+ [cytosol] + pe181 [periplasm]

366. ijo1366_T_ECOLI_2017_PTRCtex
   ptrc [extracellular space] <-> ptrc [periplasm]

367. ijo1366_T_ECOLI_1629_PTRCabcpp
   H2O [cytosol] + ATP [cytosol] + ptrc [periplasm] -> ADP [cytosol] + Phosphate [cytosol] + H+ [cytosol] + Putrescine [cytosol]

368. ijo1366_T_ECOLI_1873_PTRCt2pp
   H+ [periplasm] + ptrc [periplasm] -> H+ [cytosol] + Putrescine [cytosol]

369. ijo1366_T_ECOLI_1428_2AGPA180tipp
   2odecg3p [periplasm] -> 2-octadecanoyl-sn-glycerol 3-phosphate [cytosol]

370. ijo1366_T_ECOLI_1618_PGP120abcpp
   H2O [cytosol] + ATP [cytosol] + Phosphatidylglycerophosphate (didodecanoyl, n-C12:0) [cytosol] -> ADP [cytosol] + Phosphate [cytosol] + H+ [cytosol] + pgp120 [periplasm]

371. ijo1366_T_ECOLI_1439_3UMPtex
   3ump [extracellular space] <-> 3ump [periplasm]

372. ijo1366_T_ECOLI_1820_GLYCtpp
   glyc [cytosol] <-> glyc [periplasm]

373. ijo1366_T_ECOLI_1821_GLYCtex
   glyc [extracellular space] <-> glyc [periplasm]

374. ijo1366_T_ECOLI_1900_H2Otex
   h2o [extracellular space] <-> H2O [periplasm]

375. ijo1366_T_ECOLI_1382_12DGR140tipp
   12dgr140 [periplasm] -> 1,2-Diacyl-sn-glycerol (ditetradecanoyl, n-C14:0) [cytosol]

376. ijo1366_T_ECOLI_1745_FEENTERtonex
   H+ [periplasm] + feenter [extracellular space] -> H+ [cytosol] + feenter [periplasm]

377. ijo1366_T_ECOLI_1557_FEENTERabcpp
   H2O [cytosol] + ATP [cytosol] + feenter [periplasm] -> ADP [cytosol] + Phosphate [cytosol] + H+ [cytosol] + feenter [cytosol]

378. T_ECOLI_1742_FECRMUtpp
   H+ [periplasm] + fecrm-un [cytosol] -> H+ [cytosol] + fecrm-un [periplasm]

379. T_ECOLI_1743_FECRMUtex
   H+ [periplasm] + fecrm-un [periplasm] -> H+ [cytosol] + fecrm-un [extracellular space]

380. Ferrichrome (minus Fe) secretion (to extracellular)
   H+ [periplasm] + fecrm-un [periplasm] -> H+ [cytosol] + fecrm-un [extracellular space]

381. ijo1366_T_ECOLI_2066_URItex
   uri [extracellular space] <-> uri [periplasm]

382. ijo1366_T_ECOLI_1889_URIt2pp
   H+ [periplasm] + uri [periplasm] -> H+ [cytosol] + uri [cytosol]

383. ijo1366_T_ECOLI_1890_URIt2rpp
   H+ [periplasm] + uri [periplasm] <-> H+ [cytosol] + uri [cytosol]

384. ijo1366_T_ECOLI_1407_2AGPE160tipp
   2agpe160 [periplasm] -> 2-Acyl-sn-glycero-3-phosphoethanolamine (n-C16:0) [cytosol]

385. ijo1366_T_ECOLI_1675_CSNtex
   csn [extracellular space] <-> csn [periplasm]

386. ijo1366_T_ECOLI_1676_CSNt2pp
   H+ [periplasm] + csn [periplasm] -> H+ [cytosol] + csn [cytosol]

387. ijo1366_T_ECOLI_1778_GAL1Ptex
   gal1p [extracellular space] <-> gal1p [periplasm]

388. ijo1366_T_ECOLI_1937_MALTtexi
   malt [extracellular space] -> Maltose [periplasm]

389. ijo1366_T_ECOLI_1582_MALTabcpp
   H2O [cytosol] + ATP [cytosol] + Maltose [periplasm] -> ADP [cytosol] + Phosphate [cytosol] + H+ [cytosol] + Maltose [cytosol]

390. ijo1366_T_ECOLI_1691_DADNtex
   dad-2 [extracellular space] <-> dad-2 [periplasm]

391. ijo1366_T_ECOLI_1692_DADNt2pp
   H+ [periplasm] + dad-2 [periplasm] -> H+ [cytosol] + dad-2 [cytosol]

392. ijo1366_T_ECOLI_2025_SKMtex
   skm [extracellular space] <-> skm [periplasm]

393. ijo1366_T_ECOLI_1878_SKMt2pp
   H+ [periplasm] + skm [periplasm] -> H+ [cytosol] + skm [cytosol]

394. ijo1366_T_ECOLI_1608_PE161abcpp
   H2O [cytosol] + ATP [cytosol] + Phosphatidylethanolamine (dihexadec-9enoyl, n-C16:1) [cytosol] -> ADP [cytosol] + Phosphate [cytosol] + H+ [cytosol] + pe161 [periplasm]

395. ijo1366_T_ECOLI_1702_DHAtex
   dha [extracellular space] <-> dha [periplasm]

396. ijo1366_T_ECOLI_1703_DHAtpp
   dha [periplasm] <-> dha [cytosol]

397. ijo1366_T_ECOLI_1913_IDONtex
   idon-L [extracellular space] <-> idon-L [periplasm]

398. ijo1366_T_ECOLI_1843_IDONt2rpp
   H+ [periplasm] + idon-L [periplasm] <-> H+ [cytosol] + idon-L [cytosol]

399. ijo1366_T_ECOLI_1704_DIMPtex
   dimp [extracellular space] <-> dimp [periplasm]

400. ijo1366_T_ECOLI_1950_METDtex
   met-D [extracellular space] <-> met-D [periplasm]

401. ijo1366_T_ECOLI_1587_METDabcpp
   H2O [cytosol] + ATP [cytosol] + met-D [periplasm] -> ADP [cytosol] + Phosphate [cytosol] + H+ [cytosol] + met-D [cytosol]

402. ijo1366_ECOLI_2060_ULA4Ntppi_nottransport
   Undecaprenyl phosphate-4-amino-4-deoxy-L-arabinose [cytosol] -> uLa4n [periplasm]

403. ijo1366_T_ECOLI_2044_TMAOtex
   tmao [extracellular space] <-> tmao [periplasm]

404. ijo1366_T_ECOLI_1977_NH4tpp
   nh4 [periplasm] <-> NH3 [cytosol]

405. ijo1366_T_ECOLI_1511_ASCBtex
   ascb-L [extracellular space] <-> ascb-L [periplasm]

406. ijo1366_T_ECOLI_1512_ASCBptspp
   ascb-L [periplasm] + Phosphoenolpyruvate [cytosol] -> Pyruvate [cytosol] + L-ascorbate-6-phosphate [cytosol]

407. ijo1366_T_ECOLI_1415_2AGPG161tipp
   2agpg161 [periplasm] -> 2-Acyl-sn-glycero-3-phosphoglycerol (n-C16:1) [cytosol]

408. ijo1366_T_ECOLI_2029_SO4tex
   so4 [extracellular space] <-> so4 [periplasm]

409. ijo1366_T_ECOLI_1631_SULabcpp
   H2O [cytosol] + ATP [cytosol] + so4 [periplasm] -> ADP [cytosol] + Phosphate [cytosol] + Sulfate [cytosol] + H+ [cytosol]

410. Sulfate transport in via proton symport (periplasm to cytoplasm)
   so4 [periplasm] + H+ [periplasm] -> Sulfate [cytosol] + H+ [cytosol]

411. ijo1366_T_ECOLI_2056_UDPACGALtex
   udpacgal [extracellular space] <-> udpacgal [periplasm]

412. ijo1366_T_ECOLI_1994_OCDCEAtexi
   ocdcea [extracellular space] -> ocdcea [periplasm]

413. ijo1366_ECOLI_1535_FACOAL181t2pp_nottransport
   ATP [cytosol] + CoA [cytosol] + H+ [periplasm] + ocdcea [periplasm] -> PPi [cytosol] + AMP [cytosol] + H+ [cytosol] + Octadecenoyl-CoA (n-C18:1CoA) [cytosol]

414. ijo1366_T_ECOLI_1794_GDPtex
   gdp [extracellular space] <-> gdp [periplasm]

415. ijo1366_ECOLI_1540_COLIPAabcpp_nottransport
   H2O [cytosol] + ATP [cytosol] + Core oligosaccharide lipid A [cytosol] -> ADP [cytosol] + Phosphate [cytosol] + H+ [cytosol] + colipa [periplasm]

416. ECOLI_1666_COLIPAtex_nottransport
   colipa [periplasm] -> colipa [extracellular space]

417. Core oligosaccharide lipid A transport via ABC system (periplasm to extracellular)
   H2O [cytosol] + ATP [cytosol] + colipa [periplasm] -> ADP [cytosol] + Phosphate [cytosol] + H+ [cytosol] + colipa [extracellular space]

418. ijo1366_T_ECOLI_1933_LYStex
   lys-L [extracellular space] <-> lys-L [periplasm]

419. ijo1366_T_ECOLI_1856_LYSt2pp
   lys-L [periplasm] + H+ [periplasm] -> L-Lysine [cytosol] + H+ [cytosol]

420. ijo1366_T_ECOLI_1855_LYSt3pp
   L-Lysine [cytosol] + H+ [periplasm] -> lys-L [periplasm] + H+ [cytosol]

421. ijo1366_T_ECOLI_1394_CADVtpp
   lys-L [periplasm] + H+ [periplasm] + 15dap [cytosol] -> L-Lysine [cytosol] + H+ [cytosol] + 15dap [periplasm]

422. ijo1366_T_ECOLI_1395_DAPtex
   15dap [extracellular space] <-> 15dap [periplasm]

423. ijo1366_T_ECOLI_1581_LYSabcpp
   H2O [cytosol] + ATP [cytosol] + lys-L [periplasm] -> ADP [cytosol] + Phosphate [cytosol] + L-Lysine [cytosol] + H+ [cytosol]

424. ijo1366_T_ECOLI_1397_23CCMPtex
   23ccmp [extracellular space] <-> 23ccmp [periplasm]

425. ijo1366_T_ECOLI_1708_DMSOtex
   dmso [extracellular space] <-> DMSO [periplasm]

426. ijo1366_T_ECOLI_1513_ASNtex
   asn-L [extracellular space] <-> asn-L [periplasm]

427. ijo1366_T_ECOLI_1514_ASNabcpp
   H2O [cytosol] + ATP [cytosol] + asn-L [periplasm] -> ADP [cytosol] + Phosphate [cytosol] + H+ [cytosol] + L-Asparagine [cytosol]

428. ijo1366_T_ECOLI_1515_ASNt2rpp
   H+ [periplasm] + asn-L [periplasm] <-> H+ [cytosol] + L-Asparagine [cytosol]

429. ijo1366_T_ECOLI_1833_GTPtex
   gtp [extracellular space] <-> gtp [periplasm]

430. ijo1366_T_ECOLI_1710_DOPAtex
   dopa [extracellular space] <-> dopa [periplasm]

431. ijo1366_T_ECOLI_1796_GLCtex
   glc-D [extracellular space] <-> glc-D [periplasm]

432. ijo1366_T_ECOLI_1797_GLCt2pp
   glc-D [periplasm] + H+ [periplasm] -> D-Glucose [cytosol] + H+ [cytosol]

433. ijo1366_T_ECOLI_1799_GLCptspp
   glc-D [periplasm] + Phosphoenolpyruvate [cytosol] -> Pyruvate [cytosol] + D-glucose-6-phosphate [cytosol]

434. ijo1366_T_ECOLI_1565_GLCabcpp
   H2O [cytosol] + ATP [cytosol] + glc-D [periplasm] -> ADP [cytosol] + Phosphate [cytosol] + D-Glucose [cytosol] + H+ [cytosol]

435. ijo1366_T_ECOLI_1396_23CAMPtex
   23camp [extracellular space] <-> 23camp [periplasm]

436. ijo1366_T_ECOLI_1822_GLYC2Ptex
   glyc2p [extracellular space] <-> glyc2p [periplasm]

437. Sn-Glycerol 2-phosphate transport via ABC system (periplasm)
   H2O [cytosol] + ATP [cytosol] + glyc2p [periplasm] -> ADP [cytosol] + Phosphate [cytosol] + H+ [cytosol] + Glycerol 2-phosphate; C02979 [cytosol]

438. ijo1366_T_ECOLI_1434_3GMPtex
   3gmp [extracellular space] <-> 3gmp [periplasm]

439. ijo1366_T_ECOLI_1664_COBALT2tex
   cobalt2 [extracellular space] <-> cobalt2 [periplasm]

440. ijo1366_T_ECOLI_1665_COBALT2tpp
   cobalt2 [periplasm] -> Co2+ [cytosol]

441. ijo1366_T_ECOLI_1539_COBALT2abcpp
   H2O [cytosol] + ATP [cytosol] + Co2+ [cytosol] -> ADP [cytosol] + Phosphate [cytosol] + H+ [cytosol] + cobalt2 [periplasm]

442. ijo1366_T_ECOLI_1663_COBALT2t3pp
   H+ [periplasm] + Co2+ [cytosol] -> H+ [cytosol] + cobalt2 [periplasm]

443. ijo1366_T_ECOLI_1381_12DGR120tipp
   12dgr120 [periplasm] -> 1,2-Diacyl-sn-glycerol (didodecanoyl, n-C12:0) [cytosol]

444. ijo1366_T_ECOLI_1807_GLNtex
   gln-L [extracellular space] <-> gln-L [periplasm]

445. ijo1366_T_ECOLI_1566_GLNabcpp
   H2O [cytosol] + ATP [cytosol] + gln-L [periplasm] -> ADP [cytosol] + Phosphate [cytosol] + L-Glutamine [cytosol] + H+ [cytosol]

446. ijo1366_T_ECOLI_1402_26DAHtex
   26dap-M [extracellular space] <-> 26dap-M [periplasm]

447. ijo1366_T_ECOLI_1403_DAPabcpp
   H2O [cytosol] + ATP [cytosol] + 26dap-M [periplasm] -> ADP [cytosol] + Phosphate [cytosol] + H+ [cytosol] + 26dap-M [cytosol]

448. ijo1366_T_ECOLI_1619_PGP140abcpp
   H2O [cytosol] + ATP [cytosol] + Phosphatidylglycerophosphate (ditetradecanoyl, n-C14:0) [cytosol] -> ADP [cytosol] + Phosphate [cytosol] + H+ [cytosol] + pgp140 [periplasm]

449. ijo1366_ECOLI_2062_ECAtpp_nottransport
   Undecaprenyl-diphospho N-acetylglucosamine-N-acetylmannosaminuronate-N-acetamido-4,6-dideoxy-D-galactose [cytosol] -> unagamuf [periplasm]

450. ijo1366_T_ECOLI_2000_PEAMNtex
   peamn [extracellular space] <-> peamn [periplasm]

451. ijo1366_T_ECOLI_2019_R5Ptex
   r5p [extracellular space] <-> r5p [periplasm]

452. ijo1366_T_ECOLI_1921_Ktex
   k [extracellular space] <-> k [periplasm]

453. ijo1366_T_ECOLI_1849_Kt2pp
   H+ [periplasm] + k [periplasm] -> H+ [cytosol] + K+ [cytosol]

454. ijo1366_T_ECOLI_1576_Kabcpp
   H2O [cytosol] + ATP [cytosol] + k [periplasm] -> ADP [cytosol] + Phosphate [cytosol] + H+ [cytosol] + K+ [cytosol]

455. ijo1366_T_ECOLI_2061_UMPtex
   ump [extracellular space] <-> ump [periplasm]

456. ijo1366_T_ECOLI_1915_IMPtex
   imp [extracellular space] <-> imp [periplasm]

457. ijo1366_T_ECOLI_1962_MOBDtex
   mobd [extracellular space] <-> mobd [periplasm]

458. ijo1366_T_ECOLI_1592_MOBDabcpp
   H2O [cytosol] + ATP [cytosol] + mobd [periplasm] -> ADP [cytosol] + Phosphate [cytosol] + H+ [cytosol] + Molybdate [cytosol]

459. ijo1366_T_ECOLI_1412_2AGPG140tipp
   2agpg140 [periplasm] -> 2-Acyl-sn-glycero-3-phosphoglycerol (n-C14:0) [cytosol]

460. ijo1366_T_ECOLI_1951_METtex
   met-L [extracellular space] <-> met-L [periplasm]

461. ijo1366_T_ECOLI_1588_METabcpp
   H2O [cytosol] + ATP [cytosol] + met-L [periplasm] -> ADP [cytosol] + Phosphate [cytosol] + L-Methionine [cytosol] + H+ [cytosol]

462. ijo1366_T_ECOLI_2063_URAtex
   ura [extracellular space] <-> ura [periplasm]

463. ijo1366_T_ECOLI_1888_URAt2rpp
   H+ [periplasm] + ura [periplasm] <-> H+ [cytosol] + ura [cytosol]

464. ijo1366_T_ECOLI_1887_URAt2pp
   H+ [periplasm] + ura [periplasm] -> H+ [cytosol] + ura [cytosol]

465. ijo1366_T_ECOLI_1917_INSTtex
   inost [extracellular space] <-> inost [periplasm]

466. T_ECOLI_1659_CLtex
   Chloride [extracellular space] <-> C00115 [periplasm]

467. T_ECOLI_1358_CLt3_2pp
   H+ [cytosol] + 2 C00115 [periplasm] -> H+ [periplasm] + 2 C00115 [cytosol]

468. ijo1366_T_ECOLI_1432_3AMPtex
   3amp [extracellular space] <-> 3amp [periplasm]

469. ijo1366_T_ECOLI_1902_H2O2tex
   h2o2 [extracellular space] <-> h2o2 [periplasm]

470. ijo1366_T_ECOLI_1388_12PPDRtex
   12ppd-R [extracellular space] <-> 12ppd-R [periplasm]

471. ijo1366_T_ECOLI_1389_12PPDRtpp
   12ppd-R [periplasm] <-> 12ppd-R [cytosol]

472. ijo1366_T_ECOLI_1613_PG141abcpp
   H2O [cytosol] + ATP [cytosol] + Phosphatidylglycerol (ditetradec-7-enoyl, n-C14:1) [cytosol] -> ADP [cytosol] + Phosphate [cytosol] + H+ [cytosol] + pg141 [periplasm]

473. ijo1366_T_ECOLI_1770_G3PGtex
   g3pg [extracellular space] <-> g3pg [periplasm]

474. ijo1366_T_ECOLI_1561_G3PGabcpp
   H2O [cytosol] + ATP [cytosol] + g3pg [periplasm] -> ADP [cytosol] + Phosphate [cytosol] + H+ [cytosol] + Glycerophosphoglycerol [cytosol]

475. T_ECOLI_1049_DM_HMFURN
   4-hydroxy-5-methyl-3(2H)-furanone [cytosol] -> 4-hydroxy-5-methyl-3(2H)-furanone [extracellular space]

476. ijo1366_T_ECOLI_1602_PA180abcpp
   H2O [cytosol] + ATP [cytosol] + 1,2-dioctadecanoyl-sn-glycerol 3-phosphate [cytosol] -> ADP [cytosol] + Phosphate [cytosol] + H+ [cytosol] + pa180 [periplasm]

477. ijo1366_T_ECOLI_1974_NACtex
   nac [extracellular space] <-> nac [periplasm]

478. ijo1366_T_ECOLI_1975_NACtpp
   nac [periplasm] -> Niacin [cytosol]

479. ijo1366_T_ECOLI_2030_SPMDtex
   spmd [extracellular space] <-> spmd [periplasm]

480. ijo1366_T_ECOLI_1632_SPMDabcpp
   H2O [cytosol] + ATP [cytosol] + spmd [periplasm] -> ADP [cytosol] + Phosphate [cytosol] + H+ [cytosol] + Spermidine [cytosol]

481. Spermidine transport out via proton antiport (periplasm)
   H+ [periplasm] + Spermidine [cytosol] -> H+ [cytosol] + spmd [periplasm]

482. ijo1366_T_ECOLI_2051_TYMtex
   tym [extracellular space] <-> tym [periplasm]

483. ijo1366_T_ECOLI_1667_CPGNUtpp
   H+ [periplasm] + cpgn-un [cytosol] -> H+ [cytosol] + cpgn-un [periplasm]

484. ijo1366_T_ECOLI_1668_CPGNUtex
   H+ [periplasm] + cpgn-un [periplasm] -> H+ [cytosol] + cpgn-un [extracellular space]

485. ijo1366_T_ECOLI_1696_DCYTtex
   dcyt [extracellular space] <-> dcyt [periplasm]

486. ijo1366_T_ECOLI_1697_DCYTt2pp
   H+ [periplasm] + dcyt [periplasm] -> H+ [cytosol] + Deoxycytidine [cytosol]

487. ijo1366_T_ECOLI_1383_12DGR141tipp
   12dgr141 [periplasm] -> 1,2-Diacyl-sn-glycerol (ditetradec-7-enoyl, n-C14:1) [cytosol]

488. ijo1366_T_ECOLI_2011_PPPNtex
   pppn [extracellular space] <-> Phenylpropanoate [periplasm]

489. ijo1366_T_ECOLI_1870_PPPNt2rpp
   H+ [periplasm] + Phenylpropanoate [periplasm] <-> H+ [cytosol] + Phenylpropanoate [cytosol]

490. ijo1366_T_ECOLI_1791_GAMAN6Ptex
   gam6p [extracellular space] <-> gam6p [periplasm]

491. ijo1366_T_ECOLI_1792_GAM6Pt6_2pp
   2 Phosphate [cytosol] + gam6p [periplasm] -> 2 Phosphate [periplasm] + gam6p [cytosol]

492. ijo1366_T_ECOLI_1646_CA2t3pp
   Ca2+ [cytosol] + H+ [periplasm] -> ca2 [periplasm] + H+ [cytosol]

493. ijo1366_T_ECOLI_1738_FE3DHBZStonex
   H+ [periplasm] + fe3dhbzs [extracellular space] -> H+ [cytosol] + fe3dhbzs [periplasm]

494. ijo1366_T_ECOLI_1554_FE3DHBZSabcpp
   H2O [cytosol] + ATP [cytosol] + fe3dhbzs [periplasm] -> ADP [cytosol] + Phosphate [cytosol] + H+ [cytosol] + fe3dhbzs [cytosol]

495. ijo1366_T_ECOLI_1956_MINOHPtexi
   minohp [extracellular space] -> minohp [periplasm]

496. ijo1366_T_ECOLI_2049_TTDCEAtexi
   ttdcea [extracellular space] -> ttdcea [periplasm]

497. ijo1366_ECOLI_1538_FACOAL141t2pp_nottransport
   ATP [cytosol] + CoA [cytosol] + H+ [periplasm] + ttdcea [periplasm] -> PPi [cytosol] + AMP [cytosol] + H+ [cytosol] + Tetradecenoyl-CoA (n-C14:1CoA) [cytosol]

498. ijo1366_T_ECOLI_2024_SERtex
   ser-L [extracellular space] <-> ser-L [periplasm]

499. ijo1366_T_ECOLI_1795_GLCtexi
   glc-D [extracellular space] -> glc-D [periplasm]

500. ijo1366_T_ECOLI_2048_TTDCAtexi
   ttdca [extracellular space] -> ttdca [periplasm]

501. ijo1366_ECOLI_1537_FACOAL140t2pp_nottransport
   ATP [cytosol] + CoA [cytosol] + H+ [periplasm] + ttdca [periplasm] -> PPi [cytosol] + AMP [cytosol] + H+ [cytosol] + tdcoa [cytosol]

502. ijo1366_T_ECOLI_1695_DCMPtex
   dcmp [extracellular space] <-> dcmp [periplasm]

503. ijo1366_T_ECOLI_1624_PGP181abcpp
   H2O [cytosol] + ATP [cytosol] + Phosphatidylglycerophosphate (dioctadec-11-enoyl, n-C18:1) [cytosol] -> ADP [cytosol] + Phosphate [cytosol] + H+ [cytosol] + pgp181 [periplasm]

504. ijo1366_T_ECOLI_1949_MELIBtex
   melib [extracellular space] <-> melib [periplasm]

505. ijo1366_T_ECOLI_1859_MELIBt2pp
   H+ [periplasm] + melib [periplasm] -> H+ [cytosol] + melib [cytosol]

506. ijo1366_T_ECOLI_1858_MELIBt3ipp
   H+ [periplasm] + melib [cytosol] -> H+ [cytosol] + melib [periplasm]

507. ijo1366_T_ECOLI_1607_PE160abcpp
   H2O [cytosol] + ATP [cytosol] + Phosphatidylethanolamine (dihexadecanoyl, n-C16:0) [cytosol] -> ADP [cytosol] + Phosphate [cytosol] + H+ [cytosol] + pe160 [periplasm]

508. ijo1366_T_ECOLI_1905_HDCAtexi
   hdca [extracellular space] -> hdca [periplasm]

509. ijo1366_ECOLI_1531_FACOAL160t2pp_nottransport
   ATP [cytosol] + CoA [cytosol] + H+ [periplasm] + hdca [periplasm] -> PPi [cytosol] + AMP [cytosol] + H+ [cytosol] + Palmitoyl-CoA [cytosol]

510. ijo1366_T_ECOLI_1920_ISETACtex
   isetac [extracellular space] <-> isetac [periplasm]

511. ijo1366_T_ECOLI_1575_ISETACabcpp
   H2O [cytosol] + ATP [cytosol] + isetac [periplasm] -> ADP [cytosol] + Phosphate [cytosol] + H+ [cytosol] + isetac [cytosol]

512. ijo1366_T_ECOLI_1942_MALTTTRtexi
   maltttr [extracellular space] -> maltttr [periplasm]

513. ijo1366_T_ECOLI_1586_MALTTTRabcpp
   H2O [cytosol] + ATP [cytosol] + maltttr [periplasm] -> ADP [cytosol] + Phosphate [cytosol] + H+ [cytosol] + maltttr [cytosol]

514. T_ECOLI_1746_FEOXAMUtpp
   H+ [periplasm] + feoxam-un [cytosol] -> H+ [cytosol] + feoxam-un [periplasm]

515. T_ECOLI_1747_FEOXAMUtex
   H+ [periplasm] + feoxam-un [periplasm] -> H+ [cytosol] + feoxam-un [extracellular space]

516. Ferroxamine (minus Fe3) secretion (to extracellular)
   H+ [periplasm] + feoxam-un [periplasm] -> H+ [cytosol] + feoxam-un [extracellular space]

517. ijo1366_T_ECOLI_1995_OCTAtex
   octanoate [extracellular space] <-> octa [periplasm]

518. ijo1366_ECOLI_1536_FACOAL80t2pp_nottransport
   ATP [cytosol] + CoA [cytosol] + H+ [periplasm] + octa [periplasm] -> PPi [cytosol] + AMP [cytosol] + H+ [cytosol] + occoa [cytosol]

519. ijo1366_T_ECOLI_1494_AMPtex
   amp [extracellular space] <-> amp [periplasm]

520. ijo1366_T_ECOLI_1717_DURItex
   duri [extracellular space] <-> duri [periplasm]

521. ijo1366_T_ECOLI_1718_DURIt2pp
   H+ [periplasm] + duri [periplasm] -> H+ [cytosol] + Deoxyuridine [cytosol]

522. ijo1366_T_ECOLI_2020_RIBtex
   rib-D [extracellular space] <-> rib-D [periplasm]

523. ijo1366_T_ECOLI_1630_RIBabcpp
   H2O [cytosol] + ATP [cytosol] + rib-D [periplasm] -> ADP [cytosol] + Phosphate [cytosol] + H+ [cytosol] + rib-D [cytosol]

524. ijo1366_T_ECOLI_1370_THD2pp
   NADH [cytosol] + NADP [cytosol] + 2 H+ [periplasm] -> NAD [cytosol] + NADPH [cytosol] + 2 H+ [cytosol]

525. ijo1366_T_ECOLI_1480_BALAtex
   ala-B [extracellular space] <-> ala-B [periplasm]

526. ijo1366_T_ECOLI_1481_BALAt2pp
   H+ [periplasm] + ala-B [periplasm] -> H+ [cytosol] + ala-B [cytosol]

527. ijo1366_T_ECOLI_2058_UDPGALtex
   udpgal [extracellular space] <-> udpgal [periplasm]

528. ijo1366_T_ECOLI_1444_5DGLCNtex
   5dglcn [extracellular space] <-> 5dglcn [periplasm]

529. ijo1366_T_ECOLI_1445_5DGLCNt2rpp
   H+ [periplasm] + 5dglcn [periplasm] <-> H+ [cytosol] + 5dglcn [cytosol]

530. ijo1366_T_ECOLI_1952_METSOX2tex
   metsox-R-L [extracellular space] <-> metsox-R-L [periplasm]

Subsystem: Transport